One subsystem of iSynCJ816-mmc12 (knicos/GEM-VIS), a genome-scale metabolic model of Synechocystis sp. PCC 6803: 105 reactions and 20 genes.

reaction | equation | compartment | EC | gene rule | PMID
palmitate CoA ligase | ATP + CoA + H+ + Hexadecanoic acid → AMP + Palmitoyl-CoA + Diphosphate | cytosol | 6.2.1.3 | slr1609 | -
Acetyl-CoA ACP transacylase | Acetyl-CoA + Acyl-carrier protein ⇌ Acetyl-[acyl-carrier protein] + CoA | cytosol | 2.3.1.41 | slr1511 | -
beta-ketoacyl-ACP synthase | Acetyl-[acyl-carrier protein] + H+ + Malonyl-[acyl-carrier protein] → Acyl-carrier protein + Acetoacetyl-[acp] + CO2 | cytosol | 2.3.1.41 | slr1332 or slr1511 or sll1069 | -
Malonyl-CoA-ACP transacylase | Acyl-carrier protein + Malonyl-CoA ⇌ CoA + Malonyl-[acyl-carrier protein] | cytosol | 2.3.1.39 | slr2023 | -
3-oxoacyl-[acyl-carrier-protein] synthase (n-C6 0) | Butyryl-[acp] + H+ + Malonyl-[acyl-carrier protein] → 3-Oxohexanoyl-[acp] + Acyl-carrier protein + CO2 | cytosol | 2.3.1.41 | sll1069 or slr1332 | -
3-oxoacyl-[acyl-carrier-protein] reductase (n-C6 0) | 3-Oxohexanoyl-[acp] + H+ + NADPH ⇌ (R)-3-Hydroxyhexanoyl-[acp] + NADP+ | cytosol | 1.1.1.100 | slr0886 or sll0330 or sll5079 | -
3-hydroxyacyl-[acyl-carrier-protein] dehydratase (n-C6 0) | (R)-3-Hydroxyhexanoyl-[acp] → H2O + trans-Hex-2-enoyl-[acp] | cytosol | 4.2.1.58 | sll1605 | -
enoyl-[acyl-carrier-protein] reductase (NADPH) (n-C6 0) | H+ + NADPH + trans-Hex-2-enoyl-[acp] ⇌ Hexanoyl-[acp] + NADP+ | cytosol | 1.3.1.10 | slr1051 | -
3-oxoacyl-[acyl-carrier-protein] synthase (n-C8 0) | H+ + Hexanoyl-[acp] + Malonyl-[acyl-carrier protein] → 3-Oxooctanoyl-[acp] + Acyl-carrier protein + CO2 | cytosol | 2.3.1.41 | sll1069 or slr1332 | -
3-oxoacyl-[acyl-carrier-protein] reductase (n-C8 0) | 3-Oxooctanoyl-[acp] + H+ + NADPH ⇌ (3R)-3-Hydroxyoctanoyl-[acyl-carrier protein] + NADP+ | cytosol | 1.1.1.100 | slr0886 or sll0330 or sll5079 | -
3-hydroxyacyl-[acyl-carrier-protein] dehydratase (n-C8 0) | (3R)-3-Hydroxyoctanoyl-[acyl-carrier protein] → H2O + trans-Oct-2-enoyl-[acp] | cytosol | 4.2.1.58 | sll1605 | -
enoyl-[acyl-carrier-protein] reductase (NADPH) (n-C8 0) | H+ + NADPH + trans-Oct-2-enoyl-[acp] ⇌ NADP+ + Octanoyl-[acp] | cytosol | 1.3.1.10 | slr1051 | -
3-oxoacyl-[acyl-carrier-protein] synthase (n-C10 0) | H+ + Malonyl-[acyl-carrier protein] + Octanoyl-[acp] → 3-Oxodecanoyl-[acp] + Acyl-carrier protein + CO2 | cytosol | 2.3.1.41 | sll1069 or slr1332 | -
3-oxoacyl-[acyl-carrier-protein] reductase (n-C10 0) | 3-Oxodecanoyl-[acp] + H+ + NADPH ⇌ (3R)-3-Hydroxydecanoyl-[acyl-carrier protein] + NADP+ | cytosol | 1.1.1.100 | slr0886 or sll0330 or sll5079 | -
3-hydroxyacyl-[acyl-carrier-protein] dehydratase (n-C10 0) | (3R)-3-Hydroxydecanoyl-[acyl-carrier protein] → H2O + trans-Dec-2-enoyl-[acp] | cytosol | 4.2.1.60 | sll1605 | -
enoyl-[acyl-carrier-protein] reductase (NADPH) (n-C10 0) | H+ + NADPH + trans-Dec-2-enoyl-[acp] ⇌ Decanoyl-[acp] + NADP+ | cytosol | 1.3.1.10 | slr1051 | -
3-oxoacyl-[acyl-carrier-protein] synthase (n-C12 0) | Decanoyl-[acp] + H+ + Malonyl-[acyl-carrier protein] → 3-Oxododecanoyl-[acp] + Acyl-carrier protein + CO2 | cytosol | 2.3.1.41 | sll1069 or slr1332 | -
3-oxoacyl-[acyl-carrier-protein] reductase (n-C12 0) | 3-Oxododecanoyl-[acp] + H+ + NADPH ⇌ (R)-3-Hydroxydodecanoyl-[acp] + NADP+ | cytosol | 1.1.1.100 | slr0886 or sll0330 or sll5079 | -
3-hydroxyacyl-[acyl-carrier-protein] dehydratase (n-C12 0) | (R)-3-Hydroxydodecanoyl-[acp] → H2O + trans-Dodec-2-enoyl-[acp] | cytosol | 4.2.1.61 | sll1605 | -
enoyl-[acyl-carrier-protein] reductase (NADPH) (n-C12 0) | H+ + NADPH + trans-Dodec-2-enoyl-[acp] ⇌ Dodecanoyl-[acyl-carrier protein] + NADP+ | cytosol | 1.3.1.10 | slr1051 | -
3-oxoacyl-[acyl-carrier-protein] synthase (n-C14 0) | Dodecanoyl-[acyl-carrier protein] + H+ + Malonyl-[acyl-carrier protein] → 3-Oxotetradecanoyl-[acp] + Acyl-carrier protein + CO2 | cytosol | 2.3.1.41 | sll1069 or slr1332 | -
3-oxoacyl-[acyl-carrier-protein] reductase (n-C14 0) | 3-Oxotetradecanoyl-[acp] + H+ + NADPH → (3R)-3-Hydroxytetradecanoyl-[acyl-carrier protein] + NADP+ | cytosol | 1.1.1.100 | slr0886 or sll0330 or sll5079 | -
3-hydroxyacyl-[acyl-carrier-protein] dehydratase (n-C14 0) | (3R)-3-Hydroxytetradecanoyl-[acyl-carrier protein] → H2O + trans-Tetradec-2-enoyl-[acp] | cytosol | 4.2.1.61 | sll1605 | -
enoyl-[acyl-carrier-protein] reductase (NADPH) (n-C14 0) | H+ + NADPH + trans-Tetradec-2-enoyl-[acp] ⇌ Tetradecanoyl-[acp] + NADP+ | cytosol | 1.3.1.10 | slr1051 | -
3-oxoacyl-[acyl-carrier-protein] synthase (n-C16 0) | H+ + Malonyl-[acyl-carrier protein] + Tetradecanoyl-[acp] → 3-Oxohexadecanoyl-[acp] + Acyl-carrier protein + CO2 | cytosol | 2.3.1.41 | sll1069 or slr1332 | -
3-oxoacyl-[acyl-carrier-protein] reductase (n-C16 0) | 3-Oxohexadecanoyl-[acp] + H+ + NADPH ⇌ (3R)-3-Hydroxypalmitoyl-[acyl-carrier protein] + NADP+ | cytosol | 1.1.1.100 | slr0886 or sll0330 or sll5079 | -
3-hydroxyacyl-[acyl-carrier-protein] dehydratase (n-C16 0) | (3R)-3-Hydroxypalmitoyl-[acyl-carrier protein] → H2O + trans-Hexadec-2-enoyl-[acp] | cytosol | 4.2.1.61 | sll1605 | -
enoyl-[acyl-carrier-protein] reductase (NADPH) (n-C16 0) | H+ + NADPH + trans-Hexadec-2-enoyl-[acp] ⇌ NADP+ + Hexadecanoyl-[acp] | cytosol | 1.3.1.10 | slr1051 | -
3-oxoacyl-[acyl-carrier-protein] synthase (n-C18:0) | H+ + Malonyl-[acyl-carrier protein] + Hexadecanoyl-[acp] → 3-Oxostearoyl-[acp] + Acyl-carrier protein + CO2 | cytosol | 2.3.1.41 | sll1069 or slr1332 | -
3-oxoacyl-[acyl-carrier-protein] reductase (n-C18:0) | 3-Oxostearoyl-[acp] + H+ + NADPH → (R)-3-Hydroxyoctadecanoyl-[acp] + NADP+ | cytosol | 1.1.1.100 | slr0886 or sll0330 or sll5079 | -
3-hydroxyacyl-[acyl-carrier-protein] dehydratase (n-C18:0) | (R)-3-Hydroxyoctadecanoyl-[acp] → H2O + (2E)-Octadecenoyl-[acp] | cytosol | 4.2.1.61 | sll1605 | -
enoyl-[acyl-carrier-protein] reductase (NADPH) (n-C18 0) | H+ + NADPH + (2E)-Octadecenoyl-[acp] ⇌ NADP+ + Octadecanoyl-[acyl-carrier protein] | cytosol | 1.3.1.10 | slr1051 | -
delta-9 desaturase | H+ + NADPH + Oxygen + Octadecanoyl-[acyl-carrier protein] → 2 H2O + NADP+ + Oleoyl-[acyl-carrier protein] | cytosol | 1.14.19.1 | sll0541 | -
delta-12 desaturase | H+ + NADPH + Oxygen + Oleoyl-[acyl-carrier protein] → 2 H2O + NADP+ + Linoleoyl-[acyl-carrier protein] | cytosol | 1.14.19.- | slr1350 | -
delta-6 desaturase | H+ + NADPH + Oxygen + Linoleoyl-[acyl-carrier protein] → G-linolenoilACP + 2 H2O + NADP+ | cytosol | 1.14.19.3 | sll0262 | -
glycerol-3-phosphate acyltransferase (C18 4) | sn-Glycerol 3-phosphate + G-linolenoilACP → Acyl-carrier protein + 1-octadec-6-9-12trienoyl-sn-glycerol 3-phosphate | cytosol | 2.3.1.15 | (sll1510) or (sll1973) | -
1-octadec-enoyl-sn-glycerol 3-phosphate O-acyltransferase (n-C18 3) | 1-octadec-6-9-12trienoyl-sn-glycerol 3-phosphate + G-linolenoilACP → Acyl-carrier protein + 1,2-dioctadec-6-9-12-trienoyl-sn-glycerol 3-phosphate | cytosol | 2.3.1.51 | sll1848 | -
CDP-diacylglycerol synthetase (n-C18 3) | CTP + H+ + 1,2-dioctadec-6-9-12-trienoyl-sn-glycerol 3-phosphate → Diphosphate + CDP-1,2-dioctadec-6-9-12-trienoylglycerol | cytosol | 2.7.7.41 | slr1369 | -
Phosphatidylglycerol synthase (n-C18 3) | sn-Glycerol 3-phosphate + CDP-1,2-dioctadec-6-9-12-trienoylglycerol → CMP + H+ + Phosphatidylglycerophosphate (dioctadec-6-9-12-trienoyl, n-C18_3) | cytosol | 2.7.8.5 | sll1522 | -
phosphatidylglycerol phosphate phosphatase (n-C18 3) | H2O + Phosphatidylglycerophosphate (dioctadec-6-9-12-trienoyl, n-C18_3) → Orthophosphate + Phosphatidylglycerol (dioctadec-6-9-12-trienoyl, n-C18_3) | cytosol | 3.1.3.27 | - | -
delta-15 desaturase | H+ + NADPH + Oxygen + Linoleoyl-[acyl-carrier protein] → 2 H2O + NADP+ + alpha-Linolenoyl-ACP | cytosol | 1.14.19.- | sll1441 | -
delta-6 desaturase | H+ + NADPH + Oxygen + alpha-Linolenoyl-ACP → 2 H2O + NADP+ + OctadecatetraenoilACP | cytosol | 1.14.19.3 | sll0262 | -
glycerol-3-phosphate acyltransferase (C18 3) | sn-Glycerol 3-phosphate + OctadecatetraenoilACP → Acyl-carrier protein + 1-octadec-6-9-12-15-tetraenoyl-sn-glycerol 3-phosphate | cytosol | 2.3.1.15 | (sll1510) or (sll1973) | -
1-octadec-enoyl-sn-glycerol 3-phosphate O-acyltransferase (n-C18 4) | 1-octadec-6-9-12-15-tetraenoyl-sn-glycerol 3-phosphate + OctadecatetraenoilACP → Acyl-carrier protein + 1,2-dioctadec-6-9-12-15-tetraenoyl-sn-glycerol 3-phosphate | cytosol | 2.3.1.51 | sll1848 | -
CDP-diacylglycerol synthetase (n-C18 4) | CTP + H+ + 1,2-dioctadec-6-9-12-15-tetraenoyl-sn-glycerol 3-phosphate → Diphosphate + CDP-1,2-dioctadec-6-9-12-15-tetraenoylglycerol | cytosol | 2.7.7.41 | slr1369 | -
Phosphatidylglycerol synthase (n-C18 4) | sn-Glycerol 3-phosphate + CDP-1,2-dioctadec-6-9-12-15-tetraenoylglycerol → CMP + H+ + Phosphatidylglycerophosphate (dioctadec-6-9-12-15-tetraenoyl, n-C18_4) | cytosol | 2.7.8.5 | sll1522 | -
phosphatidylglycerol phosphate phosphatase (n-C18 4) | H2O + Phosphatidylglycerophosphate (dioctadec-6-9-12-15-tetraenoyl, n-C18_4) → Orthophosphate + Phosphatidylglycerol (dioctadec-6-9-12-15-tetraenoyl, n-C18_4) | cytosol | 3.1.3.27 | - | -
glycerol-3-phosphate acyltransferase (C18 3) | sn-Glycerol 3-phosphate + alpha-Linolenoyl-ACP → Acyl-carrier protein + 1-octadec-9-12-15-trienoyl-sn-glycerol 3-phosphate | cytosol | 2.3.1.15 | (sll1510) or (sll1973) | -
1-octadec-enoyl-sn-glycerol 3-phosphate O-acyltransferase (n-C18 3) | Linoleoyl-[acyl-carrier protein] + 1-octadec-9-12-15-trienoyl-sn-glycerol 3-phosphate → Acyl-carrier protein + 1,2-dioctadec-9-12-15-trienoyl-sn-glycerol 3-phosphate | cytosol | 2.3.1.51 | sll1848 | -
CDP-diacylglycerol synthetase (n-C18 3) | CTP + H+ + 1,2-dioctadec-9-12-15-trienoyl-sn-glycerol 3-phosphate → Diphosphate + CDP-1,2-dioctadec-9-12-15-trienoylglycerol | cytosol | 2.7.7.41 | slr1369 | -
Phosphatidylglycerol synthase (n-C18 3) | sn-Glycerol 3-phosphate + CDP-1,2-dioctadec-9-12-15-trienoylglycerol → CMP + H+ + Phosphatidylglycerophosphate (dioctadec-9-12-15-trienoyl, n-C18_3) | cytosol | 2.7.8.5 | sll1522 | -
phosphatidylglycerol phosphate phosphatase (n-C18 3) | H2O + Phosphatidylglycerophosphate (dioctadec-9-12-15-trienoyl, n-C18_3) → Orthophosphate + Phosphatidylglycerol (dioctadec-9-12-15-trienoyl, n-C18_3) | cytosol | 3.1.3.27 | - | -
glycerol-3-phosphate acyltransferase (C18 2) | sn-Glycerol 3-phosphate + Linoleoyl-[acyl-carrier protein] → Acyl-carrier protein + 1-octadec-9-12-dienoyl-sn-glycerol 3-phosphate | cytosol | 2.3.1.15 | (sll1510) or (sll1973) | -
1-octadec-enoyl-sn-glycerol 3-phosphate O-acyltransferase (n-C18 2) | Linoleoyl-[acyl-carrier protein] + 1-octadec-9-12-dienoyl-sn-glycerol 3-phosphate → Acyl-carrier protein + 1,2-dioctadec-9-12-dienoyl-sn-glycerol 3-phosphate | cytosol | 2.3.1.51 | sll1848 | -
CDP-diacylglycerol synthetase (n-C18 2) | CTP + H+ + 1,2-dioctadec-9-12-dienoyl-sn-glycerol 3-phosphate → Diphosphate + CDP-1,2-dioctadec-9-12-dienoylglycerol | cytosol | 2.7.7.41 | slr1369 | -
Phosphatidylglycerol synthase (n-C18 2) | sn-Glycerol 3-phosphate + CDP-1,2-dioctadec-9-12-dienoylglycerol → CMP + H+ + Phosphatidylglycerophosphate (dioctadec-9-12-dienoyl, n-C18_2) | cytosol | 2.7.8.5 | sll1522 | -
phosphatidylglycerol phosphate phosphatase (n-C18 2) | H2O + Phosphatidylglycerophosphate (dioctadec-9-12-dienoyl, n-C18_2) → Orthophosphate + Phosphatidylglycerol (dioctadec-9-12-dienoyl, n-C18_2) | cytosol | 3.1.3.27 | - | -
glycerol-3-phosphate acyltransferase (C18 1) | sn-Glycerol 3-phosphate + Oleoyl-[acyl-carrier protein] → Acyl-carrier protein + 1-octadec-9-enoyl-sn-glycerol 3-phosphate | cytosol | 2.3.1.15 | (sll1510) or (sll1973) | -
1-octadec-enoyl-sn-glycerol 3-phosphate O-acyltransferase (n-C18 1) | Oleoyl-[acyl-carrier protein] + 1-octadec-9-enoyl-sn-glycerol 3-phosphate → Acyl-carrier protein + 1,2-dioctadec-9-enoyl-sn-glycerol 3-phosphate | cytosol | 2.3.1.51 | sll1848 | -
CDP-diacylglycerol synthetase (n-C18 1) | CTP + H+ + 1,2-dioctadec-9-enoyl-sn-glycerol 3-phosphate → Diphosphate + CDP-1,2-dioctadec-9-enoylglycerol | cytosol | 2.7.7.41 | slr1369 | -
Phosphatidylglycerol synthase (n-C18 1) | sn-Glycerol 3-phosphate + CDP-1,2-dioctadec-9-enoylglycerol → CMP + H+ + Phosphatidylglycerophosphate (dioctadec-9-enoyl, n-C18_1) | cytosol | 2.7.8.5 | sll1522 | -
phosphatidylglycerol phosphate phosphatase (n-C18 1) | H2O + Phosphatidylglycerophosphate (dioctadec-9-enoyl, n-C18_1) → Orthophosphate + Phosphatidylglycerol (dioctadec-9-enoyl, n-C18_1) | cytosol | 3.1.3.27 | - | -
glycerol-3-phosphate acyltransferase (C18 0) | sn-Glycerol 3-phosphate + Octadecanoyl-[acyl-carrier protein] → Acyl-carrier protein + 1-octadecanoyl-sn-glycerol 3-phosphate | cytosol | 2.3.1.15 | (sll1510) or (sll1973) | -
1-octadecanoyl-sn-glycerol 3-phosphate O-acyltransferase (n-C18 0) | Octadecanoyl-[acyl-carrier protein] + 1-octadecanoyl-sn-glycerol 3-phosphate → Acyl-carrier protein + 1,2-dioctadecanoyl-sn-glycerol 3-phosphate | cytosol | 2.3.1.51 | sll1848 | -
CDP-diacylglycerol synthetase (n-C18 0) | CTP + H+ + 1,2-dioctadecanoyl-sn-glycerol 3-phosphate → Diphosphate + CDP-1,2-dioctadecanoylglycerol | cytosol | 2.7.7.41 | slr1369 | -
Phosphatidylglycerol synthase (n-C18 0) | sn-Glycerol 3-phosphate + CDP-1,2-dioctadecanoylglycerol → CMP + H+ + Phosphatidylglycerophosphate (dioctadecanoyl, n-C18_0) | cytosol | 2.7.8.5 | sll1522 | -
phosphatidylglycerol phosphate phosphatase (n-C18 0) | H2O + Phosphatidylglycerophosphate (dioctadecanoyl, n-C18_0) → Orthophosphate + Phosphatidylglycerol (dioctadecanoyl, n-C18_0) | cytosol | 3.1.3.27 | - | -
delta-9 desaturase | H+ + NADPH + Oxygen + Hexadecanoyl-[acp] → 2 H2O + Hexadecenoyl-[acyl-carrier protein] + NADP+ | cytosol | 1.14.19.1 | sll0541 | -
glycerol-3-phosphate acyltransferase (C16 0) | sn-Glycerol 3-phosphate + Hexadecanoyl-[acp] → Acyl-carrier protein + 1-hexadecanoyl-sn-glycerol 3-phosphate | cytosol | 2.3.1.15 | (sll1510) or (sll1973) | -
1-hexadecanoyl-sn-glycerol 3-phosphate O-acyltransferase (n-C16 0) | Hexadecanoyl-[acp] + 1-hexadecanoyl-sn-glycerol 3-phosphate → Acyl-carrier protein + 1,2-dihexadecanoyl-sn-glycerol 3-phosphate | cytosol | 2.3.1.51 | sll1848 | -
CDP-diacylglycerol synthetase (n-C16 0) | CTP + H+ + 1,2-dihexadecanoyl-sn-glycerol 3-phosphate → Diphosphate + CDP-1,2-dihexadecanoylglycerol | cytosol | 2.7.7.41 | slr1369 | -
Phosphatidylglycerol synthase (n-C16 0) | sn-Glycerol 3-phosphate + CDP-1,2-dihexadecanoylglycerol → CMP + H+ + Phosphatidylglycerophosphate (dihexadecanoyl, n-C16_0) | cytosol | 2.7.8.5 | sll1522 | -
phosphatidylglycerol phosphate phosphatase (n-C16 0) | H2O + Phosphatidylglycerophosphate (dihexadecanoyl, n-C16_0) → Orthophosphate + Phosphatidylglycerol (dihexadecanoyl, n-C16_0) | cytosol | 3.1.3.27 | - | -
trans-2-decenoyl-ACP isomerase | trans-Dec-2-enoyl-[acp] ⇌ cis-dec-3-enoyl-[acyl-carrier protein] (n-C10_1) | cytosol | - | - | -
3-oxoacyl-[acyl-carrier-protein] synthase (n-C12 1) | H+ + Malonyl-[acyl-carrier protein] + cis-dec-3-enoyl-[acyl-carrier protein] (n-C10_1) → Acyl-carrier protein + CO2 + 3-oxo-cis-dodec-5-enoyl-[acyl-carrier protein] | cytosol | 2.3.1.41 | sll1069 or slr1332 | -
3-oxoacyl-[acyl-carrier-protein] reductase (n-C12 1) | H+ + NADPH + 3-oxo-cis-dodec-5-enoyl-[acyl-carrier protein] → NADP+ + (R)-3-hydroxy-cis-dodec-5-enoyl-[acyl-carrier protein] | cytosol | 1.1.1.100 | slr0886 | -
3-hydroxyacyl-[acyl-carrier-protein] dehydratase (n-C12 1) | (R)-3-hydroxy-cis-dodec-5-enoyl-[acyl-carrier protein] → H2O + trans-3-cis-5-dodecenoyl-[acyl-carrier protein] | cytosol | 4.2.1.61 | sll1605 | -
enoyl-[acyl-carrier-protein] reductase (NADPH) (n-C12 1) | H+ + NADPH + trans-3-cis-5-dodecenoyl-[acyl-carrier protein] → NADP+ + cis-dodec-5-enoyl-[acyl-carrier protein] (n-C12_1) | cytosol | 1.3.1.10 | slr1051 | -
3-oxoacyl-[acyl-carrier-protein] synthase (n-C14 1) | H+ + Malonyl-[acyl-carrier protein] + cis-dodec-5-enoyl-[acyl-carrier protein] (n-C12_1) → Acyl-carrier protein + CO2 + 3-oxo-cis-myristol-7-eoyl-[acyl-carrier protein] | cytosol | 2.3.1.41 | sll1069 or slr1332 | -
3-oxoacyl-[acyl-carrier-protein] reductase (n-C14 1) | H+ + NADPH + 3-oxo-cis-myristol-7-eoyl-[acyl-carrier protein] → NADP+ + (R)-3-hydroxy-cis-myristol-7-eoyl-[acyl-carrier protein] | cytosol | 1.1.1.100 | slr0886 | -
3-hydroxyacyl-[acyl-carrier-protein] dehydratase (n-C14 1) | (R)-3-hydroxy-cis-myristol-7-eoyl-[acyl-carrier protein] → H2O + trans-3-cis-7-myristoleoyl-[acyl-carrier protein] | cytosol | 4.2.1.61 | sll1605 | -
enoyl-[acyl-carrier-protein] reductase (NADPH) (n-C14 1) | H+ + NADPH + trans-3-cis-7-myristoleoyl-[acyl-carrier protein] → NADP+ + cis-tetradec-7-enoyl-[acyl-carrier protein] (n-C14_1) | cytosol | 1.3.1.10 | slr1051 | -
3-oxoacyl-[acyl-carrier-protein] synthase (n-C16 1) | H+ + Malonyl-[acyl-carrier protein] + cis-tetradec-7-enoyl-[acyl-carrier protein] (n-C14_1) → Acyl-carrier protein + CO2 + 3-oxo-cis-palm-9-eoyl-[acyl-carrier protein] | cytosol | 2.3.1.41 | sll1069 or slr1332 | -
3-oxoacyl-[acyl-carrier-protein] reductase (n-C16 1) | H+ + NADPH + 3-oxo-cis-palm-9-eoyl-[acyl-carrier protein] → NADP+ + (R)-3-hydroxy-cis-palm-9-eoyl-[acyl-carrier protein] | cytosol | 1.1.1.100 | slr0886 | -
3-hydroxyacyl-[acyl-carrier-protein] dehydratase (n-C16 1) | (R)-3-hydroxy-cis-palm-9-eoyl-[acyl-carrier protein] → H2O + trans-3-cis-9-palmitoleoyl-[acyl-carrier protein] | cytosol | 4.2.1.61 | sll1605 | -
enoyl-[acyl-carrier-protein] reductase (NADPH) (n-C16 1) | H+ + NADPH + trans-3-cis-9-palmitoleoyl-[acyl-carrier protein] → NADP+ + cis-hexadec-9-enoyl-[acyl-carrier protein] (n-C16_1) | cytosol | 1.3.1.10 | slr1051 | -
3-oxoacyl-[acyl-carrier-protein] synthase (n-C18 1) | H+ + Malonyl-[acyl-carrier protein] + cis-hexadec-9-enoyl-[acyl-carrier protein] (n-C16_1) → Acyl-carrier protein + CO2 + 3-oxo-cis-vacc-11-enoyl-[acyl-carrier protein] | cytosol | 2.3.1.41 | sll1069 or slr1332 | -
3-oxoacyl-[acyl-carrier-protein] reductase (n-C18 1) | H+ + NADPH + 3-oxo-cis-vacc-11-enoyl-[acyl-carrier protein] → NADP+ + (R)-3-hydroxy-cis-vacc-11-enoyl-[acyl-carrier protein] | cytosol | 1.1.1.100 | slr0886 | -
3-hydroxyacyl-[acyl-carrier-protein] dehydratase (n-C18 1) | (R)-3-hydroxy-cis-vacc-11-enoyl-[acyl-carrier protein] → H2O + trans-3-cis-11-vacceoyl-[acyl-carrier protein] | cytosol | 4.2.1.61 | sll1605 | -
enoyl-[acyl-carrier-protein] reductase (NADPH) (n-C18 1) | H+ + NADPH + trans-3-cis-11-vacceoyl-[acyl-carrier protein] → NADP+ + cis-octadec-11-enoyl-[acyl-carrier protein] (n-C18_1) | cytosol | 1.3.1.10 | slr1051 | -
glycerol-3-phosphate acyltransferase (C18 1) | sn-Glycerol 3-phosphate + cis-octadec-11-enoyl-[acyl-carrier protein] (n-C18_1) → Acyl-carrier protein + 1-octadec-11-enoyl-sn-glycerol 3-phosphate | cytosol | 2.3.1.15 | (sll1510) or (sll1973) | -
1-octadec-7-enoyl-sn-glycerol 3-phosphate O-acyltransferase (n-C18 1) | 1-octadec-11-enoyl-sn-glycerol 3-phosphate + cis-octadec-11-enoyl-[acyl-carrier protein] (n-C18_1) → Acyl-carrier protein + 1,2-dioctadec-11-enoyl-sn-glycerol 3-phosphate | cytosol | 2.3.1.51 | sll1848 | -
CDP-diacylglycerol synthetase (n-C18 1) | CTP + H+ + 1,2-dioctadec-11-enoyl-sn-glycerol 3-phosphate → Diphosphate + CDP-1,2-dioctadec-11-enoylglycerol | cytosol | 2.7.7.41 | slr1369 | -
Phosphatidylglycerol synthase (n-C18 1) | sn-Glycerol 3-phosphate + CDP-1,2-dioctadec-11-enoylglycerol → CMP + H+ + Phosphatidylglycerophosphate (dioctadec-11-enoyl, n-C18_1) | cytosol | 2.7.8.5 | sll1522 | -
phosphatidylglycerol phosphate phosphatase (n-C18 1) | H2O + Phosphatidylglycerophosphate (dioctadec-11-enoyl, n-C18_1) → Orthophosphate + Phosphatidylglycerol (dioctadec-enoyl, n-C18_1) | cytosol | 3.1.3.27 | - | -
glycerol-3-phosphate acyltransferase (C16 1) | sn-Glycerol 3-phosphate + cis-hexadec-9-enoyl-[acyl-carrier protein] (n-C16_1) → Acyl-carrier protein + 1-hexadec-9-enoyl-sn-glycerol 3-phosphate | cytosol | 2.3.1.15 | (sll1510) or (sll1973) | -
1-hexadec-7-enoyl-sn-glycerol 3-phosphate O-acyltransferase (n-C16 1) | 1-hexadec-9-enoyl-sn-glycerol 3-phosphate + cis-hexadec-9-enoyl-[acyl-carrier protein] (n-C16_1) → Acyl-carrier protein + 1,2-dihexadec-9-enoyl-sn-glycerol 3-phosphate | cytosol | 2.3.1.51 | sll1848 | -
CDP-diacylglycerol synthetase (n-C16 1) | CTP + H+ + 1,2-dihexadec-9-enoyl-sn-glycerol 3-phosphate → Diphosphate + CDP-1,2-dihexadec-9-enoylglycerol | cytosol | 2.7.7.41 | slr1369 | -
Phosphatidylglycerol synthase (n-C16 1) | sn-Glycerol 3-phosphate + CDP-1,2-dihexadec-9-enoylglycerol → CMP + H+ + Phosphatidylglycerophosphate (dihexadec-9-enoyl, n-C16_1) | cytosol | 2.7.8.5 | sll1522 | -
phosphatidylglycerol phosphate phosphatase (n-C16 1) | H2O + Phosphatidylglycerophosphate (dihexadec-9-enoyl, n-C16_1) → Orthophosphate + Phosphatidylglycerol (dihexadec-9-enoyl, n-C16_1) | cytosol | 3.1.3.27 | - | -
malate-ACP decarboxylase | H+ + Malonyl-[acyl-carrier protein] → Acetyl-[acyl-carrier protein] + CO2 | cytosol | - | slr0909 | -
beta-ketoacyl-ACP synthase (2) | Acetyl-CoA + H+ + Malonyl-[acyl-carrier protein] → Acetoacetyl-[acp] + CO2 + CoA | cytosol | 2.3.1.41 | sll1069 or slr1332 | -
3-oxoacyl-[acyl-carrier-protein] reductase (n-C4:0) | Acetoacetyl-[acp] + H+ + NADPH ⇌ (3R)-3-Hydroxybutanoyl-[acyl-carrier protein] + NADP+ | cytosol | 1.1.1.100 | slr0886 or sll0330 or sll5079 | -
3-hydroxyacyl-[acyl-carrier-protein] dehydratase (n-C4:0) | (3R)-3-Hydroxybutanoyl-[acyl-carrier protein] → But-2-enoyl-[acyl-carrier protein] + H2O | cytosol | 4.2.1.58 | sll1605 | -
enoyl-[acyl-carrier-protein] reductase (NADPH) (n-C4 0) | But-2-enoyl-[acyl-carrier protein] + H+ + NADPH ⇌ Butyryl-[acp] + NADP+ | cytosol | 1.3.1.10 | slr1051 | -

Subsystem: Fatty acid biosynthesis